One subsystem of AGORA2 Escherichia coli O157 H7 str 1044, a genome-scale metabolic model of Escherichia coli O157 H7 str 1044, version 2.01: 5 reactions and 3 genes.

1. salicylate,NADH:oxygen oxidoreductase, EC 1.14.13.1
   4-Hydroxymethylsalicylate + 2 proton + Nicotinamide adenine dinucleotide - reduced + O2 => 4-Hydroxymethylcatechol + Carbon dioxide + Water + Nicotinamide adenine dinucleotide  (cytosol)
   Genes: WP_000170147.1

2. salicylate,NADH:oxygen oxidoreductase, EC 1.14.13.1
   2 proton + m-Cresotic acid + Nicotinamide adenine dinucleotide - reduced + O2 => 4-Methylcatechol + Carbon dioxide + Water + Nicotinamide adenine dinucleotide  (cytosol)
   Genes: WP_000170147.1

3. Spore photoproduct lyase (EC 4.1.99.-)
   2-Methylnaphthalene + Fumarate => Naphthyl-2-methyl-succinic acid  (cytosol)
   Genes: WP_001076997.1

4. Acetyl-CoA:acetoacetyl-CoA transferase, alpha subunit (EC 2.8.3.8), EC 2.8.3.-
   Naphthyl-2-methyl-succinic acid + Succinyl-CoA <=> Naphthyl-2-methyl-succinyl-CoA + Succinate  (cytosol)
   Genes: ECOA_RS11130 and ECOA_RS11130

5. salicylate,NADH:oxygen oxidoreductase, EC 1.14.13.1
   3-Methylsalicylate + 2 proton + Nicotinamide adenine dinucleotide - reduced + O2 => 3-Methylcatechol + Carbon dioxide + Water + Nicotinamide adenine dinucleotide  (cytosol)
   Genes: WP_000170147.1

Genes: WP_000170147.1, WP_001076997.1, ECOA_RS11130

Subsystem: Naphthalene degradation